One subsystem of workspace (SysBioChalmers/LiverCellMetabolismSimulation), a genome-scale metabolic model of Homo sapiens: 98 reactions and 31 genes.

1. HMR_0652
   CDP-ethanolamine [cytosol] <=> CDP-ethanolamine [Golgi apparatus]

2. HMR_0717
   CMP [cytosol] <=> CMP [Golgi apparatus]

3. HMR_0731
   ceramide pool [cytosol] => ceramide pool [Golgi apparatus]

4. HMR_0732
   CoA [cytosol] <=> CoA [Golgi apparatus]

5. HMR_0734
   PC-LD pool [cytosol] <=> PC-LD pool [Golgi apparatus]

6. HMR_4892
   H2O [cytosol] <=> H2O [Golgi apparatus]

7. HMR_4902
   O2 [cytosol] <=> O2 [Golgi apparatus]

8. HMR 4955
   disialyl-T antigen [Golgi apparatus] => disialyl-T antigen [cytosol]

9. HMR_6577
   PI pool [cytosol] <=> PI pool [Golgi apparatus]

10. HMR_6578
   ATP [cytosol] <=> ATP [Golgi apparatus]
   Genes: ARCN1 or COPE or COPA or COPB1 or COPG2 or COPG1 or COPB2

11. HMR_7201
   Xyl-L-Ser-[protein] [endoplasmic reticulum] => Xyl-L-Ser-[protein] [Golgi apparatus]

12. HMR 7431
   [protein]-L-serine [cytosol] <=> [protein]-L-serine [Golgi apparatus]

13. HMR_7435
   UDP-N-acetylglucosamine [cytosol] => UDP-N-acetylglucosamine [Golgi apparatus]

14. HMR_7434
   UDP-N-acetylglucosamine [cytosol] + UMP [Golgi apparatus] <=> UDP-N-acetylglucosamine [Golgi apparatus] + UMP [cytosol]
   Genes: SLC35D2

15. HMR_0917
   UMP [cytosol] => UMP [Golgi apparatus]

16. HMR_0918
   UDP-galactose [cytosol] + UMP [Golgi apparatus] <=> UDP-galactose [Golgi apparatus] + UMP [cytosol]
   Genes: SLC35A3 or SLC35D2 or SLC35B4

17. HMR_4125
   UDP-xylose [cytosol] + UMP [Golgi apparatus] <=> UDP-xylose [Golgi apparatus] + UMP [cytosol]
   Genes: SLC35B4

18. HMR_7204
   UDP-glucuronate [cytosol] + UMP [Golgi apparatus] <=> UDP-glucuronate [Golgi apparatus] + UMP [cytosol]

19. HMR_7433
   UDP-N-acetyl-D-galactosamine [cytosol] + UMP [Golgi apparatus] <=> UDP-N-acetyl-D-galactosamine [Golgi apparatus] + UMP [cytosol]
   Genes: SLC35A2

20. HMR_8857
   UDP-glucose [cytosol] + UMP [Golgi apparatus] <=> UDP-glucose [Golgi apparatus] + UMP [cytosol]
   Genes: SLC35A3 or SLC35D2 or SLC35B4

21. HMR 7437
   sialyl-Tn antigen [Golgi apparatus] => sialyl-Tn antigen [cytosol]

22. HMR_7675
   glucose [cytosol] <=> glucose [Golgi apparatus]
   Genes: SLC2A1

23. HMR_7693
   CMP [Golgi apparatus] + CMP-N-acetylneuraminate [cytosol] <=> CMP [cytosol] + CMP-N-acetylneuraminate [Golgi apparatus]
   Genes: SLC35A1

24. HMR_7694
   H+ [cytosol] + K+ [Golgi apparatus] <=> H+ [Golgi apparatus] + K+ [cytosol]
   Genes: SLC9A7 or SLC9A8

25. HMR_7695
   H+ [cytosol] + Na+ [Golgi apparatus] <=> H+ [Golgi apparatus] + Na+ [cytosol]
   Genes: SLC9A7 or SLC9A8

26. HMR_7740
   PAPS [cytosol] <=> PAPS [Golgi apparatus]
   Genes: SLC35B2

27. HMR_7743
   GDP [cytosol] + H+ [cytosol] <=> GDP [Golgi apparatus] + H+ [Golgi apparatus]
   Genes: KPNA6 or XPO7 or XPO6

28. HMR_7759
   citrulline [cytosol] <=> citrulline [Golgi apparatus]
   Genes: SFXN3

29. HMR_7761
   dopamine [cytosol] <=> dopamine [Golgi apparatus]
   Genes: SLC29A4

30. HMR_7793
   H+ [cytosol] <=> H+ [Golgi apparatus]

31. HMR 8084
   cGMP [cytosol] <=> cGMP [Golgi apparatus]

32. HMR 8086
   cAMP [cytosol] <=> cAMP [Golgi apparatus]

33. HMR_8145
   LacCer pool [cytosol] <=> LacCer pool [Golgi apparatus]

34. HMR_8146
   glucosylceramide pool [cytosol] <=> glucosylceramide pool [Golgi apparatus]
   Genes: CERT1

35. HMR_8153
   gal-glcnac-gal-globoside [cytosol] <=> gal-glcnac-gal-globoside [Golgi apparatus]

36. HMR_8157
   sialyl(1,3)-sialyl(2,6)-galactosylgloboside [cytosol] <=> sialyl(1,3)-sialyl(2,6)-galactosylgloboside [Golgi apparatus]

37. HMR_8160
   sialyl(2,3)-sialyl(2,6)-galactosylgloboside [cytosol] <=> sialyl(2,3)-sialyl(2,6)-galactosylgloboside [Golgi apparatus]

38. HMR_8163
   disialylgalactosylgloboside [cytosol] <=> disialylgalactosylgloboside [Golgi apparatus]

39. HMR_8193
   N-acetylgalactosamine [cytosol] <=> N-acetylgalactosamine [Golgi apparatus]

40. HMR_8195
   beta-GalNAc-globoside [cytosol] <=> beta-GalNAc-globoside [Golgi apparatus]

41. HMR_8199
   alpha-GalNAc-globoside [cytosol] <=> alpha-GalNAc-globoside [Golgi apparatus]

42. HMR_8205
   D-galactosyl-N-acylsphingosine [cytosol] <=> D-galactosyl-N-acylsphingosine [Golgi apparatus]

43. HMR_8207
   sulfatide galactocerebroside [cytosol] <=> sulfatide galactocerebroside [Golgi apparatus]

44. HMR_8213
   digalactosylceramidesulfate [cytosol] <=> digalactosylceramidesulfate [Golgi apparatus]

45. HMR_8215
   digalactosylceramide [cytosol] <=> digalactosylceramide [Golgi apparatus]

46. HMR_8222
   fucosyl-galactosylgloboside [cytosol] <=> fucosyl-galactosylgloboside [Golgi apparatus]

47. HMR_8230
   9-O-acetylated-GD3 [cytosol] <=> 9-O-acetylated-GD3 [Golgi apparatus]

48. HMR_8232
   9-O-acetylated-GT3 [cytosol] <=> 9-O-acetylated-GT3 [Golgi apparatus]

49. HMR_8241
   SM pool [cytosol] <=> SM pool [Golgi apparatus]

50. HMR_8243
   phosphocholine [cytosol] <=> phosphocholine [Golgi apparatus]

51. HMR_8252
   galgalgalthcrm heparan sulfate [cytosol] <=> galgalgalthcrm heparan sulfate [Golgi apparatus]

52. HMR_8259
   F1alpha [Golgi apparatus] <=> F1alpha [compartment l]

53. HMR_8265
   fucacgalfucgalacglcgalgluside heparan sulfate [cytosol] <=> fucacgalfucgalacglcgalgluside heparan sulfate [Golgi apparatus]

54. HMR_8269
   fucgalfucgalacglcgalgluside heparan sulfate [cytosol] <=> fucgalfucgalacglcgalgluside heparan sulfate [Golgi apparatus]

55. HMR_8272
   glycolipid [cytosol] <=> glycolipid [Golgi apparatus]

56. HMR_8282
   galfuc12gal14acglcgalgluside heparan sulfate [cytosol] <=> galfuc12gal14acglcgalgluside heparan sulfate [Golgi apparatus]

57. HMR_8289
   type III A glycolipid [cytosol] <=> type III A glycolipid [Golgi apparatus]

58. HMR_8296
   type IIIAb [cytosol] <=> type IIIAb [Golgi apparatus]

59. HMR_8299
   galfucgalacglcgal14acglcgalgluside heparan sulfate [cytosol] <=> galfucgalacglcgal14acglcgalgluside heparan sulfate [Golgi apparatus]

60. HMR_8303
   galgalfucfucgalacglcgalacglcgal14acglcgalgluside heparan sulfate [cytosol] <=> galgalfucfucgalacglcgalacglcgal14acglcgalgluside heparan sulfate [Golgi apparatus]

61. HMR_8310
   fucfucfucgalacglc13galacglcgal14acglcgalgluside heparan sulfate [cytosol] <=> fucfucfucgalacglc13galacglcgal14acglcgalgluside heparan sulfate [Golgi apparatus]

62. HMR_8312
   fucfuc132galacglcgal14acglcgalgluside heparan sulfate [cytosol] <=> fucfuc132galacglcgal14acglcgalgluside heparan sulfate [Golgi apparatus]

63. HMR_8314
   fucfucfucgalacglcgal14acglcgalgluside heparan sulfate [cytosol] <=> fucfucfucgalacglcgal14acglcgalgluside heparan sulfate [Golgi apparatus]

64. HMR_8320
   IV3Neu5Ac,III4Fuc-Lc4Cer [cytosol] <=> IV3Neu5Ac,III4Fuc-Lc4Cer [Golgi apparatus]

65. HMR_8323
   lacto-N-fucopentaosyl-III-ceramide [cytosol] <=> lacto-N-fucopentaosyl-III-ceramide [Golgi apparatus]

66. HMR_8328
   3,8-LD1 [cytosol] <=> 3,8-LD1 [Golgi apparatus]

67. HMR_8335
   III3Fuc-nLc6Cer [cytosol] <=> III3Fuc-nLc6Cer [Golgi apparatus]

68. HMR_8338
   VI3NeuAc-nLc6Cer [cytosol] <=> VI3NeuAc-nLc6Cer [Golgi apparatus]

69. HMR_8496
   acetate [cytosol] <=> acetate [Golgi apparatus]
   Genes: SLC16A12 or SLC16A9 or SLC16A13

70. HMR_8524
   choline [cytosol] <=> choline [Golgi apparatus]

71. HMR_8527
   PE-LD pool [cytosol] <=> PE-LD pool [Golgi apparatus]

72. HMR_8673
   CO2 [cytosol] <=> CO2 [Golgi apparatus]

73. HMR_8793
   PAP [Golgi apparatus] => PAP [cytosol]

74. HMR_8834
   Pi [Golgi apparatus] => Pi [cytosol]

75. HMR_8856
   UDP-galactose [cytosol] => UDP-galactose [Golgi apparatus]

76. HMR_8874
   IV3NeuAc,III3Fuc-nLc4Cer [cytosol] <=> IV3NeuAc,III3Fuc-nLc4Cer [Golgi apparatus]

77. HMR_8880
   GD1beta [cytosol] <=> GD1beta [Golgi apparatus]

78. HMR_8882
   GD1c [cytosol] <=> GD1c [Golgi apparatus]

79. HMR_8895
   GP1calpha [cytosol] <=> GP1calpha [Golgi apparatus]

80. HMR_8897
   GP1c [cytosol] <=> GP1c [Golgi apparatus]

81. HMR_8900
   GQ1balpha [cytosol] <=> GQ1balpha [Golgi apparatus]

82. HMR_8902
   GQ1b [cytosol] <=> GQ1b [Golgi apparatus]

83. HMR_8904
   GT1a [cytosol] <=> GT1a [Golgi apparatus]

84. HMR_8920
   mannose [Golgi apparatus] => mannose [cytosol]

85. HMR_9199
   zinc [cytosol] => zinc [Golgi apparatus]
   Genes: SLC30A6 or SLC30A7

86. HMR_9664
   1,2-diacylglycerol-LD-TAG pool [Golgi apparatus] => 1,2-diacylglycerol-LD-TAG pool [cytosol]

87. HMR 9665
   AMP [Golgi apparatus] <=> AMP [cytosol]

88. HMR_9666
   phosphatidate-LD-PC pool [Golgi apparatus] => phosphatidate-LD-PC pool [cytosol]

89. HMR 9667
   n5m2masn [Golgi apparatus] <=> n5m2masn [cytosol]

90. HMR_9668
   glcnac-alpha-1,4-core 2 [Golgi apparatus] <=> glcnac-alpha-1,4-core 2 [cytosol]

91. HMR 9669
   core 5 [Golgi apparatus] <=> core 5 [cytosol]

92. HMR 9670
   core 7 [Golgi apparatus] <=> core 7 [cytosol]

93. HMR 9671
   core 8 [Golgi apparatus] <=> core 8 [cytosol]

94. HMR_4313
   D-glucitol [cytosol] <=> D-glucitol [Golgi apparatus]
   Genes: ARCN1 or COPE or COPA or COPB1 or COPG2 or COPG1 or COPB2

95. HMR 1916
   cholesterol [cytosol] <=> cholesterol [Golgi apparatus]
   Genes: HDLBP or NPC1

96. HMR_8661
   ATP [cytosol] + cholesterol [Golgi apparatus] + H2O [cytosol] => ADP [cytosol] + cholesterol [cytosol] + Pi [cytosol]
   Genes: ABCA1

97. HMR_7331
   GMP [cytosol] <=> GMP [Golgi apparatus]

98. HMR_7733
   GDP-L-fucose [cytosol] + GMP [Golgi apparatus] <=> GDP-L-fucose [Golgi apparatus] + GMP [cytosol]
   Genes: SLC35C1

Genes: SLC35A3, SLC35D2, SLC35B4, HDLBP, NPC1, ARCN1, COPE, COPA, COPB1, COPG2, COPG1, COPB2, SLC35A2, SLC2A1, SLC35A1, SLC9A7, SLC9A8, SLC35C1, SLC35B2, KPNA6, XPO7, XPO6, SFXN3, SLC29A4, CERT1, SLC16A12, SLC16A9, SLC16A13, ABCA1, SLC30A6, SLC30A7

Subsystem: Transport, Golgi apparatus